One subsystem of pseudomonas_carveme (bnsb-lab-iith/NAViFluX), a genome-scale metabolic model of an organism or community that the file does not name: 11 reactions and 7 genes.
The model file names no subsystems; reactions are grouped by the subsystem or pathway that their identifiers have in BiGG, VMH, KEGG or MetaCyc, so a group may be only a fragment of its pathway.

reaction | equation | compartment | EC | gene rule | PMID
TNT nitroreductase 4 Hydroxylamino 2 6 dinitrotoluene | H+ + 2 NADPH + 2 4 6 Trinitrotoluene → 4 Hydroxylamino 2 6 dinitrotoluene + H2O + 2 NADP+ | cytosol | - | NP_250025.1 or NP_251622.1 or NP_252412.1 or NP_253046.1 | -
2 4 6 dinitrotoluene meisenheimer dihydrideTNT derived hydroxylamines condensation | 4 Hydroxylamino 2 6 dinitrotoluene + 2 4 6 trinitrotoluene Meisenheimer dihydride complex → N N bis 3 5 dinitrotolyl amine + H2O + Nitrite | cytosol | - | none (spontaneous) | -
N N bis 3 5 dinitrotolyl  amine extrusion pump | N N bis 3 5 dinitrotolyl amine [cytosol] + H+ [periplasm] → N N bis 3 5 dinitrotolyl amine [extracellular space] + H+ [cytosol] | several | - | NP_251183.1 and NP_251184.1 and NP_251185.1 | -
TNT nitroreductase 4 Hydroxylamino 2 6 dinitrotoluene | H+ + 2 NADH + 2 4 6 Trinitrotoluene → 4 Hydroxylamino 2 6 dinitrotoluene + H2O + 2 NAD+ | cytosol | - | NP_250025.1 | -
TNT nitroreductase 2 Hydroxylamino 4 6 dinitrotoluene | H+ + 2 NADPH + 2 4 6 Trinitrotoluene → 2 Hydroxylamino 4 6 dinitrotoluene + H2O + 2 NADP+ | cytosol | - | NP_250025.1 or NP_251622.1 or NP_252412.1 or NP_253046.1 | -
2 4 6 dinitrotoluene meisenheimer dihydrideTNT derived hydroxylamines condensation | 2 Hydroxylamino 4 6 dinitrotoluene + 2 4 6 trinitrotoluene Meisenheimer dihydride complex → N 2 methyl 3 5 dinitrophenyl 4 methyl 3 5 dinitroaniline + H2O + Nitrite | cytosol | - | none (spontaneous) | -
N  2 methyl 3 5 dinitrophenyl  4 methyl 3 5 dinitroaniline extrusion pump | N 2 methyl 3 5 dinitrophenyl 4 methyl 3 5 dinitroaniline [cytosol] + H+ [periplasm] → N 2 methyl 3 5 dinitrophenyl 4 methyl 3 5 dinitroaniline [extracellular space] + H+ [cytosol] | several | - | NP_251183.1 and NP_251184.1 and NP_251185.1 | -
TNT nitroreductase 2 Hydroxylamino 4 6 dinitrotoluene | H+ + 2 NADH + 2 4 6 Trinitrotoluene → 2 Hydroxylamino 4 6 dinitrotoluene + H2O + 2 NAD+ | cytosol | - | NP_250025.1 | -
TNT nitroreductase Meisenheimer monohydride complex forming | H+ + NADPH + 2 2 4 6 Trinitrotoluene → NADP+ + 2 2 4 6 Trinitrotoluene Meisenheimer monohydride complex | cytosol | - | NP_253046.1 | -
TNT nitroreductase Meisenheimer dihydride complex forming | H+ + NADPH + 2 2 4 6 Trinitrotoluene Meisenheimer monohydride complex → NADP+ + 2 2 4 6 trinitrotoluene Meisenheimer dihydride complex | cytosol | - | NP_253046.1 | -
2 4 6 trinitrotoluene extrusion pump | H+ [periplasm] + 2 4 6 Trinitrotoluene [cytosol] → H+ [cytosol] + 2 4 6 Trinitrotoluene [extracellular space] | several | - | NP_251183.1 and NP_251184.1 and NP_251185.1 | -

Genes: NP_251183.1, NP_251184.1, NP_251185.1, NP_250025.1, NP_251622.1, NP_252412.1, NP_253046.1

Subsystem: Xenobiotic tolerance